One subsystem of 1262818.0 (lanl/friendlyNets), a genome-scale metabolic model of Clostridium sp. CAG:533: 3 reactions.
The model file names no subsystems; reactions are grouped by the subsystem or pathway that their identifiers have in BiGG, VMH, KEGG or MetaCyc, so a group may be only a fragment of its pathway.

reaction | equation | compartment | EC | gene rule | PMID
rxn43975_c0 | ATP + Mevalonic acid → (3R)-5-hydroxy-3-methyl-3-(phosphonatooxy)pentanoate + ADP + H+ | cytosol | 2.7.1.185 | - | -
(R)-mevalonate 3-phosphate 5-hosphotransferase | ATP + (3R)-5-hydroxy-3-methyl-3-(phosphonatooxy)pentanoate → (3R)-3-methyl-3,5-bis(phosphonatooxy)pentanoate + ADP + H+ | cytosol | 2.7.1.186 | - | -
rxn41263_c0 | H+ + (3R)-3-methyl-3,5-bis(phosphonatooxy)pentanoate → Isopentenyl phosphate + Phosphate + CO2 | cytosol | 4.1.1.110 | - | -

Subsystem: mevalonate pathway III (archaea)